Glycerolipid metabolism in Clostridium tetani E88
Subsystem of KBase model GCF_000007625.1, a genome-scale metabolic model of Clostridium tetani E88. It holds 4 reactions and 5 genes.
The model file names no subsystems; reactions are grouped by the subsystem or pathway that their identifiers have in BiGG, VMH, KEGG or MetaCyc, so a group may be only a fragment of its pathway.

reaction | equation | compartment | EC | gene rule | PMID
glycerol:NAD+ 2-oxidoreductase | NAD + Glycerol <-> NADH + H+ + Glycerone | cytosol | 1.1.1.6 | CTC_RS02985 | -
ATP:glycerol 3-phosphotransferase | ATP + Glycerol <-> ADP + H+ + Glycerol-3-phosphate | cytosol | 2.7.1.30 | glpK and glpK | -
Glycerol:NAD+ oxidoreductase | NAD + Glycerol <-> NADH + H+ + D-Glyceraldehyde | cytosol | 1.1.1.-, 1.1.1.1, 1.1.1.21 | adhE and CTC_RS11260 | -
D-Glyceraldehyde:NAD+ oxidoreductase | H2O + NAD + D-Glyceraldehyde -> NADH + 2 H+ + Glycerate | cytosol | 1.2.1.3 | CTC_RS12960 | -